Metabolic pathways - Corynebacterium diphtheriae BH8 (part 1 of 5)
KEGG pathway cdb01100
Organism: Corynebacterium diphtheriae BH8 (Prokaryotes > Bacteria > Actinomycetota > Corynebacterium)
The steps and any description are KEGG's general ones. This genome's genes are matched to them by orthology.
Class: Pathway map

## Fatty acid biosynthesis, elongation (module M00083, complete in this genome)
(1) Acetyl-[acyl-carrier protein] + Malonyl-[acyl-carrier protein] <=> Acetoacetyl-[acp]. Acetyl-[acyl-carrier protein] + Malonyl-[acyl-carrier protein] <=> Acetoacetyl-[acp] + CO2 + Acyl-carrier protein (R04355, EC 2.3.1.-). Catalysed by fatty acid synthase, bacteria type: fas (CDBH8_1814).
(2) Acetoacetyl-[acp] <=> (3R)-3-Hydroxybutanoyl-[acyl-carrier protein]. (3R)-3-Hydroxybutanoyl-[acyl-carrier protein] + NADP+ <=> Acetoacetyl-[acp] + NADPH + H+ (R04533, EC 2.3.1.-). Catalysed by fatty acid synthase, bacteria type: fas.
(3) (3R)-3-Hydroxybutanoyl-[acyl-carrier protein] <=> But-2-enoyl-[acyl-carrier protein]. (3R)-3-Hydroxybutanoyl-[acyl-carrier protein] <=> But-2-enoyl-[acyl-carrier protein] + H2O (R04428, EC 2.3.1.-). Catalysed by fatty acid synthase, bacteria type: fas.
(4) But-2-enoyl-[acyl-carrier protein] <=> Butyryl-[acp]. Butyryl-[acp] + NAD+ <=> But-2-enoyl-[acyl-carrier protein] + NADH + H+ (R04429, EC 2.3.1.-). Catalysed by fatty acid synthase, bacteria type: fas.
(5) Butyryl-[acp] + Malonyl-[acyl-carrier protein] <=> 3-Oxohexanoyl-[acp]. Butyryl-[acp] + Malonyl-[acyl-carrier protein] <=> 3-Oxohexanoyl-[acp] + CO2 + Acyl-carrier protein (R04952, EC 2.3.1.-). Catalysed by fatty acid synthase, bacteria type: fas.
(6) 3-Oxohexanoyl-[acp] <=> (3R)-3-Hydroxyhexanoyl-[acyl-carrier protein]. (3R)-3-Hydroxyhexanoyl-[acyl-carrier protein] + NADP+ <=> 3-Oxohexanoyl-[acp] + NADPH + H+ (R04953, EC 2.3.1.-). Catalysed by fatty acid synthase, bacteria type: fas.
(7) (3R)-3-Hydroxyhexanoyl-[acyl-carrier protein] <=> trans-Hex-2-enoyl-[acp]. (3R)-3-Hydroxyhexanoyl-[acyl-carrier protein] <=> trans-Hex-2-enoyl-[acp] + H2O (R04954, EC 2.3.1.-). Catalysed by fatty acid synthase, bacteria type: fas.
(8) trans-Hex-2-enoyl-[acp] <=> Hexanoyl-[acp]. Hexanoyl-[acp] + NAD+ <=> trans-Hex-2-enoyl-[acp] + NADH + H+ (R04955, EC 2.3.1.-). Catalysed by fatty acid synthase, bacteria type: fas.
(9) Hexanoyl-[acp] + Malonyl-[acyl-carrier protein] <=> 3-Oxooctanoyl-[acp]. Hexanoyl-[acp] + Malonyl-[acyl-carrier protein] <=> 3-Oxooctanoyl-[acp] + CO2 + Acyl-carrier protein (R04957, EC 2.3.1.-). Catalysed by fatty acid synthase, bacteria type: fas.
(10) 3-Oxooctanoyl-[acp] <=> (3R)-3-Hydroxyoctanoyl-[acyl-carrier protein]. (3R)-3-Hydroxyoctanoyl-[acyl-carrier protein] + NADP+ <=> 3-Oxooctanoyl-[acp] + NADPH + H+ (R04536, EC 2.3.1.-). Catalysed by fatty acid synthase, bacteria type: fas.
(11) (3R)-3-Hydroxyoctanoyl-[acyl-carrier protein] <=> trans-Oct-2-enoyl-[acp]. (3R)-3-Hydroxyoctanoyl-[acyl-carrier protein] <=> trans-Oct-2-enoyl-[acp] + H2O (R04537, EC 2.3.1.-). Catalysed by fatty acid synthase, bacteria type: fas.
(12) trans-Oct-2-enoyl-[acp] <=> Octanoyl-[acp]. Octanoyl-[acp] + NAD+ <=> trans-Oct-2-enoyl-[acp] + NADH + H+ (R04958, EC 2.3.1.-). Catalysed by fatty acid synthase, bacteria type: fas.
(13) Octanoyl-[acp] + Malonyl-[acyl-carrier protein] <=> 3-Oxodecanoyl-[acp]. Octanoyl-[acp] + Malonyl-[acyl-carrier protein] <=> 3-Oxodecanoyl-[acp] + CO2 + Acyl-carrier protein (R04960, EC 2.3.1.-). Catalysed by fatty acid synthase, bacteria type: fas.
(14) 3-Oxodecanoyl-[acp] <=> (3R)-3-Hydroxydecanoyl-[acyl-carrier protein]. (3R)-3-Hydroxydecanoyl-[acyl-carrier protein] + NADP+ <=> 3-Oxodecanoyl-[acp] + NADPH (R04534, EC 2.3.1.-). Catalysed by fatty acid synthase, bacteria type: fas.
(15) (3R)-3-Hydroxydecanoyl-[acyl-carrier protein] <=> trans-Dec-2-enoyl-[acp]. (3R)-3-Hydroxydecanoyl-[acyl-carrier protein] <=> trans-Dec-2-enoyl-[acp] + H2O (R04535, EC 2.3.1.-). Catalysed by fatty acid synthase, bacteria type: fas.
(16) trans-Dec-2-enoyl-[acp] <=> Decanoyl-[acp]. Decanoyl-[acp] + NAD+ <=> trans-Dec-2-enoyl-[acp] + NADH + H+ (R04961, EC 2.3.1.-). Catalysed by fatty acid synthase, bacteria type: fas.
(17) Decanoyl-[acp] + Malonyl-[acyl-carrier protein] <=> 3-Oxododecanoyl-[acp]. Decanoyl-[acp] + Malonyl-[acyl-carrier protein] <=> 3-Oxododecanoyl-[acp] + CO2 + Acyl-carrier protein (R04963, EC 2.3.1.-). Catalysed by fatty acid synthase, bacteria type: fas.
(18) 3-Oxododecanoyl-[acp] <=> (3R)-3-Hydroxydodecanoyl-[acyl-carrier protein]. (3R)-3-Hydroxydodecanoyl-[acyl-carrier protein] + NADP+ <=> 3-Oxododecanoyl-[acp] + NADPH + H+ (R04964, EC 2.3.1.-). Catalysed by fatty acid synthase, bacteria type: fas.
(19) (3R)-3-Hydroxydodecanoyl-[acyl-carrier protein] <=> trans-Dodec-2-enoyl-[acp]. (3R)-3-Hydroxydodecanoyl-[acyl-carrier protein] <=> trans-Dodec-2-enoyl-[acp] + H2O (R04965, EC 2.3.1.-). Catalysed by fatty acid synthase, bacteria type: fas.
(20) trans-Dodec-2-enoyl-[acp] <=> Dodecanoyl-[acyl-carrier protein]. Dodecanoyl-[acyl-carrier protein] + NAD+ <=> trans-Dodec-2-enoyl-[acp] + NADH + H+ (R04724, EC 2.3.1.-). Catalysed by fatty acid synthase, bacteria type: fas.
(21) Dodecanoyl-[acyl-carrier protein] + Malonyl-[acyl-carrier protein] <=> 3-Oxotetradecanoyl-[acp]. Dodecanoyl-[acyl-carrier protein] + Malonyl-[acyl-carrier protein] <=> 3-Oxotetradecanoyl-[acp] + CO2 + Acyl-carrier protein (R04726, EC 2.3.1.-). Catalysed by fatty acid synthase, bacteria type: fas.
(22) 3-Oxotetradecanoyl-[acp] <=> (3R)-3-Hydroxytetradecanoyl-[acyl-carrier protein]. (3R)-3-Hydroxytetradecanoyl-[acyl-carrier protein] + NADP+ <=> 3-Oxotetradecanoyl-[acp] + NADPH + H+ (R04566, EC 2.3.1.-). Catalysed by fatty acid synthase, bacteria type: fas.
(23) (3R)-3-Hydroxytetradecanoyl-[acyl-carrier protein] <=> trans-Tetradec-2-enoyl-[acp]. (3R)-3-Hydroxytetradecanoyl-[acyl-carrier protein] <=> trans-Tetradec-2-enoyl-[acp] + H2O (R04568, EC 2.3.1.-). Catalysed by fatty acid synthase, bacteria type: fas.
(24) trans-Tetradec-2-enoyl-[acp] <=> Tetradecanoyl-[acp]. Tetradecanoyl-[acp] + NAD+ <=> trans-Tetradec-2-enoyl-[acp] + NADH + H+ (R04966, EC 2.3.1.-). Catalysed by fatty acid synthase, bacteria type: fas.
(25) Tetradecanoyl-[acp] + Malonyl-[acyl-carrier protein] <=> 3-Oxohexadecanoyl-[acp]. Tetradecanoyl-[acp] + Malonyl-[acyl-carrier protein] <=> 3-Oxohexadecanoyl-[acp] + CO2 + Acyl-carrier protein (R04968, EC 2.3.1.-). Catalysed by fatty acid synthase, bacteria type: fas.
(26) 3-Oxohexadecanoyl-[acp] <=> (3R)-3-Hydroxypalmitoyl-[acyl-carrier protein]. (3R)-3-Hydroxypalmitoyl-[acyl-carrier protein] + NADP+ <=> 3-Oxohexadecanoyl-[acp] + NADPH + H+ (R04543, EC 2.3.1.-). Catalysed by fatty acid synthase, bacteria type: fas.
(27) (3R)-3-Hydroxypalmitoyl-[acyl-carrier protein] <=> trans-Hexadec-2-enoyl-[acp]. (3R)-3-Hydroxypalmitoyl-[acyl-carrier protein] <=> trans-Hexadec-2-enoyl-[acp] + H2O (R04544, EC 2.3.1.-). Catalysed by fatty acid synthase, bacteria type: fas.
(28) trans-Hexadec-2-enoyl-[acp] <=> Hexadecanoyl-[acp]. Hexadecanoyl-[acp] + NAD+ <=> trans-Hexadec-2-enoyl-[acp] + NADH + H+ (R04969, EC 2.3.1.-). Catalysed by fatty acid synthase, bacteria type: fas.

## Citrate cycle (TCA cycle, Krebs cycle) (module M00009, complete in this genome)
(1) Acetyl-CoA + Oxaloacetate <=> Citrate. Citrate + CoA <=> Acetyl-CoA + H2O + Oxaloacetate (R00351, EC 2.3.3.1). Catalysed by citrate synthase: gltA (CDBH8_0765).
(2) Citrate <=> Isocitrate. Citrate <=> cis-Aconitate + H2O (R01325, EC 4.2.1.3). Catalysed by aconitate hydratase: acn (CDBH8_1261). Then: Isocitrate <=> cis-Aconitate + H2O (R01900, EC 4.2.1.3). Catalysed by aconitate hydratase: acn. Alternatively: Citrate <=> Isocitrate (R01324, EC 4.2.1.3). Catalysed by aconitate hydratase: acn.
(3) Isocitrate <=> 2-Oxoglutarate. Isocitrate + NADP+ <=> Oxalosuccinate + NADPH + H+ (R01899, EC 1.1.1.42). Catalysed by isocitrate dehydrogenase: icd (CDBH8_0589). Then: Oxalosuccinate <=> 2-Oxoglutarate + CO2 (R00268, EC 1.1.1.42). Catalysed by isocitrate dehydrogenase: icd. Alternatively: Isocitrate + NADP+ <=> 2-Oxoglutarate + CO2 + NADPH + H+ (R00267, EC 1.1.1.42). Catalysed by isocitrate dehydrogenase: icd.
(4) 2-Oxoglutarate + Enzyme N6-(lipoyl)lysine => [Dihydrolipoyllysine-residue succinyltransferase] S-succinyldihydrolipoyllysine. 2-Oxoglutarate + Thiamin diphosphate <=> 3-Carboxy-1-hydroxypropyl-ThPP + CO2 (R00621, EC 1.2.4.2). Catalysed by multifunctional 2-oxoglutarate metabolism enzyme: sucA (CDBH8_0972). Then: 3-Carboxy-1-hydroxypropyl-ThPP + Enzyme N6-(lipoyl)lysine <=> [Dihydrolipoyllysine-residue succinyltransferase] S-succinyldihydrolipoyllysine + Thiamin diphosphate (R03316, EC 1.2.4.2). Catalysed by multifunctional 2-oxoglutarate metabolism enzyme: sucA. Alternatively: 2-Oxoglutarate + Enzyme N6-(lipoyl)lysine <=> [Dihydrolipoyllysine-residue succinyltransferase] S-succinyldihydrolipoyllysine + CO2 (R01700, EC 1.2.4.2). Catalysed by multifunctional 2-oxoglutarate metabolism enzyme: sucA.
(5) [Dihydrolipoyllysine-residue succinyltransferase] S-succinyldihydrolipoyllysine => Succinyl-CoA + Enzyme N6-(dihydrolipoyl)lysine. Succinyl-CoA + Enzyme N6-(dihydrolipoyl)lysine <=> CoA + [Dihydrolipoyllysine-residue succinyltransferase] S-succinyldihydrolipoyllysine (R02570, EC 2.3.1.61). Catalysed by multifunctional 2-oxoglutarate metabolism enzyme: sucA.
(6) Enzyme N6-(dihydrolipoyl)lysine <=> Enzyme N6-(lipoyl)lysine. Enzyme N6-(dihydrolipoyl)lysine + NAD+ <=> Enzyme N6-(lipoyl)lysine + NADH + H+ (R07618, EC 1.8.1.4). Catalysed by dihydrolipoyl dehydrogenase: lpd (CDBH8_0308).
(7) Succinyl-CoA <=> Succinate. Succinyl-CoA + Acetate <=> Acetyl-CoA + Succinate (R10343, EC 2.8.3.18). Catalysed by succinyl-CoA:acetate CoA-transferase: cat1 (CDBH8_1878).
(8) Succinate <=> Fumarate. Quinone + Succinate <=> Hydroquinone + Fumarate (R02164, EC 1.3.5.1). Catalysed by succinate dehydrogenase flavoprotein subunit: sdhA (CDBH8_0311); succinate dehydrogenase iron-sulfur subunit: sdhC (CDBH8_0312); succinate dehydrogenase cytochrome b subunit: sdhB (CDBH8_0310).
(9) Fumarate <=> (S)-Malate. (S)-Malate <=> Fumarate + H2O (R01082, EC 4.2.1.2). Catalysed by fumarate hydratase, class II: fum (CDBH8_0888).
(10) (S)-Malate <=> Oxaloacetate. (S)-Malate + NAD+ <=> Oxaloacetate + NADH + H+ (R00342, EC 1.1.1.37). Catalysed by malate dehydrogenase: mdh (CDBH8_1759). Alternatively: (S)-Malate + Quinone <=> Oxaloacetate + Hydroquinone (R00361, EC 1.1.5.4). Catalysed by malate dehydrogenase (quinone): mqo (CDBH8_1489).

## De novo purine biosynthesis, PRPP + glutamine => IMP (module M00048, complete in this genome)
(1) 5-Phospho-alpha-D-ribose 1-diphosphate + L-Glutamine <=> 5-Phosphoribosylamine. 5-Phosphoribosylamine + Diphosphate + L-Glutamate <=> L-Glutamine + 5-Phospho-alpha-D-ribose 1-diphosphate + H2O (R01072, EC 2.4.2.14). Catalysed by amidophosphoribosyltransferase: purF (CDBH8_1891).
(2) 5-Phosphoribosylamine <=> 5'-Phosphoribosylglycinamide. ATP + 5-Phosphoribosylamine + Glycine <=> ADP + Orthophosphate + 5'-Phosphoribosylglycinamide (R04144, EC 6.3.4.13). Catalysed by phosphoribosylamine---glycine ligase: purD (CDBH8_1907).
(3) 5'-Phosphoribosylglycinamide <=> 5'-Phosphoribosyl-N-formylglycinamide. 10-Formyltetrahydrofolate + 5'-Phosphoribosylglycinamide <=> Tetrahydrofolate + 5'-Phosphoribosyl-N-formylglycinamide (R04325, EC 2.1.2.2). Catalysed by phosphoribosylglycinamide formyltransferase 1: purN (CDBH8_0795). Alternatively: Formate + ATP + 5'-Phosphoribosylglycinamide <=> ADP + Orthophosphate + 5'-Phosphoribosyl-N-formylglycinamide (R06974, EC 6.3.1.21). Catalysed by phosphoribosylglycinamide formyltransferase 2: purT (CDBH8_2019).
(4) 5'-Phosphoribosyl-N-formylglycinamide <=> 2-(Formamido)-N1-(5'-phosphoribosyl)acetamidine. ATP + 5'-Phosphoribosyl-N-formylglycinamide + L-Glutamine + H2O <=> ADP + Orthophosphate + 2-(Formamido)-N1-(5'-phosphoribosyl)acetamidine + L-Glutamate (R04463, EC 6.3.5.3). Catalysed by phosphoribosylformylglycinamidine synthase: purL (CDBH8_2099).
(5) 2-(Formamido)-N1-(5'-phosphoribosyl)acetamidine <=> Aminoimidazole ribotide. ATP + 2-(Formamido)-N1-(5'-phosphoribosyl)acetamidine <=> ADP + Orthophosphate + Aminoimidazole ribotide (R04208, EC 6.3.3.1). Catalysed by phosphoribosylformylglycinamidine cyclo-ligase: purM (CDBH8_1890).
(6) Aminoimidazole ribotide <=> 5-Carboxyamino-1-(5-phospho-D-ribosyl)imidazole. ATP + Aminoimidazole ribotide + HCO3- <=> ADP + Orthophosphate + 5-Carboxyamino-1-(5-phospho-D-ribosyl)imidazole (R07404, EC 6.3.4.18). Catalysed by 5-(carboxyamino)imidazole ribonucleotide synthase: purK (CDBH8_0625).
(7) 5-Carboxyamino-1-(5-phospho-D-ribosyl)imidazole <=> 1-(5-Phospho-D-ribosyl)-5-amino-4-imidazolecarboxylate (R07405, EC 5.4.99.18). Catalysed by 5-(carboxyamino)imidazole ribonucleotide mutase: purE (CDBH8_0626).
(8) 1-(5-Phospho-D-ribosyl)-5-amino-4-imidazolecarboxylate <=> 1-(5'-Phosphoribosyl)-5-amino-4-(N-succinocarboxamide)-imidazole. ATP + 1-(5-Phospho-D-ribosyl)-5-amino-4-imidazolecarboxylate + L-Aspartate <=> ADP + Orthophosphate + 1-(5'-Phosphoribosyl)-5-amino-4-(N-succinocarboxamide)-imidazole (R04591, EC 6.3.2.6). Catalysed by phosphoribosylaminoimidazole-succinocarboxamide synthase: purC (CDBH8_1902).
(9) 1-(5'-Phosphoribosyl)-5-amino-4-(N-succinocarboxamide)-imidazole <=> 1-(5'-Phosphoribosyl)-5-amino-4-imidazolecarboxamide. 1-(5'-Phosphoribosyl)-5-amino-4-(N-succinocarboxamide)-imidazole <=> Fumarate + 1-(5'-Phosphoribosyl)-5-amino-4-imidazolecarboxamide (R04559, EC 4.3.2.2). Catalysed by adenylosuccinate lyase: purB (CDBH8_1903).
(10) 1-(5'-Phosphoribosyl)-5-amino-4-imidazolecarboxamide <=> 1-(5'-Phosphoribosyl)-5-formamido-4-imidazolecarboxamide. 10-Formyltetrahydrofolate + 1-(5'-Phosphoribosyl)-5-amino-4-imidazolecarboxamide <=> Tetrahydrofolate + 1-(5'-Phosphoribosyl)-5-formamido-4-imidazolecarboxamide (R04560, EC 2.1.2.3). Catalysed by phosphoribosylaminoimidazolecarboxamide formyltransferase / IMP cyclohydrolase: purH (CDBH8_0796).
(11) 1-(5'-Phosphoribosyl)-5-formamido-4-imidazolecarboxamide <=> IMP. IMP + H2O <=> 1-(5'-Phosphoribosyl)-5-formamido-4-imidazolecarboxamide (R01127, EC 3.5.4.10). Catalysed by phosphoribosylaminoimidazolecarboxamide formyltransferase / IMP cyclohydrolase: purH.

## Pentose phosphate pathway (Pentose phosphate cycle) (module M00004, complete in this genome)
(1) beta-D-Glucose 6-phosphate <=> D-Glucono-1,5-lactone 6-phosphate. beta-D-Glucose 6-phosphate + NADP+ <=> D-Glucono-1,5-lactone 6-phosphate + NADPH + H+ (R02736, EC 1.1.1.363, 1.1.1.49). Catalysed by glucose-6-phosphate 1-dehydrogenase: zwf (CDBH8_1281). Alternatively: beta-D-Glucose 6-phosphate + NAD+ <=> D-Glucono-1,5-lactone 6-phosphate + NADH + H+ (R10907, EC 1.1.1.363). Catalysed by glucose-6-phosphate 1-dehydrogenase: zwf.
(2) D-Glucono-1,5-lactone 6-phosphate <=> 6-Phospho-D-gluconate. D-Glucono-1,5-lactone 6-phosphate + H2O <=> 6-Phospho-D-gluconate (R02035, EC 3.1.1.31). Catalysed by 6-phosphogluconolactonase: pgl (CDBH8_1283).
(3) 6-Phospho-D-gluconate <=> D-Ribulose 5-phosphate. 6-Phospho-D-gluconate + NADP+ <=> D-Ribulose 5-phosphate + CO2 + NADPH + H+ (R01528, EC 1.1.1.44). Catalysed by 6-phosphogluconate dehydrogenase: gnd (CDBH8_1194). Alternatively: 6-Phospho-D-gluconate + NAD+ <=> D-Ribulose 5-phosphate + CO2 + NADH + H+ (R10221, EC 1.1.1.343). Catalysed by 6-phosphogluconate dehydrogenase: gnd.
(4) D-Ribulose 5-phosphate <=> D-Xylulose 5-phosphate (R01529, EC 5.1.3.1). Catalysed by ribulose-phosphate 3-epimerase: rpe (CDBH8_1297).
(5) From the product of step 3: D-Ribulose 5-phosphate <=> D-Ribose 5-phosphate. D-Ribose 5-phosphate <=> D-Ribulose 5-phosphate (R01056, EC 5.3.1.6). Catalysed by ribose 5-phosphate isomerase B: rpi (CDBH8_1768).
(6) D-Ribose 5-phosphate + D-Xylulose 5-phosphate <=> Sedoheptulose 7-phosphate + D-Glyceraldehyde 3-phosphate. Sedoheptulose 7-phosphate + D-Glyceraldehyde 3-phosphate <=> D-Ribose 5-phosphate + D-Xylulose 5-phosphate (R01641, EC 2.2.1.1). Catalysed by transketolase: tkt (CDBH8_1279).
(7) Sedoheptulose 7-phosphate + D-Glyceraldehyde 3-phosphate <=> D-Erythrose 4-phosphate + D-Fructose 6-phosphate (R08575, EC 2.2.1.2). Catalysed by transaldolase: tal (CDBH8_1280).
(8) D-Erythrose 4-phosphate + D-Xylulose 5-phosphate <=> D-Fructose 6-phosphate + D-Glyceraldehyde 3-phosphate. D-Fructose 6-phosphate + D-Glyceraldehyde 3-phosphate <=> D-Erythrose 4-phosphate + D-Xylulose 5-phosphate (R01067, EC 2.2.1.1). Catalysed by transketolase: tkt.
(9) D-Fructose 6-phosphate <=> alpha-D-Glucose 6-phosphate. alpha-D-Glucose 6-phosphate <=> D-Fructose 6-phosphate (R13199, EC 5.3.1.9). Catalysed by glucose-6-phosphate isomerase: pgi (CDBH8_0789).
(10) alpha-D-Glucose 6-phosphate <=> beta-D-Glucose 6-phosphate (R02739, EC 5.1.3.15, 5.3.1.9). Catalysed by glucose-6-phosphate 1-epimerase: CDBH8_2340; glucose-6-phosphate isomerase: pgi.

## Valine/isoleucine biosynthesis, pyruvate => valine / 2-oxobutanoate => isoleucine (module M00019, complete in this genome)
(1) Pyruvate <=> (S)-2-Acetolactate. (S)-2-Acetolactate + CO2 <=> 2 Pyruvate (R00226, EC 2.2.1.6). Catalysed by acetolactate synthase I/II/III large subunit: ilvB (CDBH8_1078); acetolactate synthase I/III small subunit: ilvN (CDBH8_1079).
(2) (S)-2-Acetolactate <=> 3-Hydroxy-3-methyl-2-oxobutanoic acid (R05071, EC 1.1.1.86). Catalysed by ketol-acid reductoisomerase: ilvC (CDBH8_1080).
(3) 3-Hydroxy-3-methyl-2-oxobutanoic acid => (R)-2,3-Dihydroxy-3-methylbutanoate. (R)-2,3-Dihydroxy-3-methylbutanoate + NADP+ <=> 3-Hydroxy-3-methyl-2-oxobutanoic acid + NADPH + H+ (R04440, EC 1.1.1.86). Catalysed by ketol-acid reductoisomerase: ilvC.
  Alternative to steps 2-3: (S)-2-Acetolactate => (R)-2,3-Dihydroxy-3-methylbutanoate. (R)-2,3-Dihydroxy-3-methylbutanoate + NADP+ <=> (S)-2-Acetolactate + NADPH + H+ (R04439, EC 1.1.1.86). Catalysed by ketol-acid reductoisomerase: ilvC.
(4) (R)-2,3-Dihydroxy-3-methylbutanoate <=> 3-Methyl-2-oxobutanoic acid. (R)-2,3-Dihydroxy-3-methylbutanoate <=> 3-Methyl-2-oxobutanoic acid + H2O (R04441, EC 4.2.1.9). Catalysed by dihydroxy-acid dehydratase: ilvD (CDBH8_1075).
(5) 3-Methyl-2-oxobutanoic acid <=> L-Valine. L-Valine + 2-Oxoglutarate <=> 3-Methyl-2-oxobutanoic acid + L-Glutamate (R01214, EC 2.6.1.42). Catalysed by branched-chain amino acid aminotransferase: ilvE (CDBH8_1622).
(6) New starting compound: 2-Oxobutanoate <=> (S)-2-Aceto-2-hydroxybutanoate. Pyruvate + 2-Oxobutanoate <=> (S)-2-Aceto-2-hydroxybutanoate + CO2 (R08648, EC 2.2.1.6). Catalysed by acetolactate synthase I/II/III large subunit: ilvB; acetolactate synthase I/III small subunit: ilvN.
(7) (S)-2-Aceto-2-hydroxybutanoate <=> (R)-3-Hydroxy-3-methyl-2-oxopentanoate (R05069, EC 1.1.1.86). Catalysed by ketol-acid reductoisomerase: ilvC.
(8) (R)-3-Hydroxy-3-methyl-2-oxopentanoate => (R)-2,3-Dihydroxy-3-methylpentanoate. (R)-2,3-Dihydroxy-3-methylpentanoate + NADP+ <=> (R)-3-Hydroxy-3-methyl-2-oxopentanoate + NADPH + H+ (R05068, EC 1.1.1.86). Catalysed by ketol-acid reductoisomerase: ilvC.
(9) (R)-2,3-Dihydroxy-3-methylpentanoate <=> (S)-3-Methyl-2-oxopentanoic acid. (R)-2,3-Dihydroxy-3-methylpentanoate <=> (S)-3-Methyl-2-oxopentanoic acid + H2O (R05070, EC 4.2.1.9). Catalysed by dihydroxy-acid dehydratase: ilvD.
(10) (S)-3-Methyl-2-oxopentanoic acid <=> L-Isoleucine. L-Isoleucine + 2-Oxoglutarate <=> (S)-3-Methyl-2-oxopentanoic acid + L-Glutamate (R02199, EC 2.6.1.42). Catalysed by branched-chain amino acid aminotransferase: ilvE.

## Glycolysis (Embden-Meyerhof pathway), glucose => pyruvate (module M00001, complete in this genome)
(1) alpha-D-Glucose <=> alpha-D-Glucose 6-phosphate. ATP + alpha-D-Glucose <=> ADP + alpha-D-Glucose 6-phosphate (R01786, EC 2.7.1.2). Catalysed by glucokinase: CDBH8_0471, glk (CDBH8_1605). Alternatively: Polyphosphate + alpha-D-Glucose <=> Polyphosphate + alpha-D-Glucose 6-phosphate (R02189, EC 2.7.1.63). Catalysed by polyphosphate glucokinase: ppgK (CDBH8_1399).
(2) alpha-D-Glucose 6-phosphate <=> D-Fructose 6-phosphate. Reaction R13199 (pgi), as in step 9 of module M00004.
(3) D-Fructose 6-phosphate <=> D-Fructose 1,6-bisphosphate. ATP + D-Fructose 6-phosphate <=> ADP + D-Fructose 1,6-bisphosphate (R00756, EC 2.7.1.11). Catalysed by ATP-dependent phosphofructokinase / diphosphate-dependent phosphofructokinase: pfkA (CDBH8_1067).
(4) D-Fructose 1,6-bisphosphate <=> Glycerone phosphate + D-Glyceraldehyde 3-phosphate (R01068, EC 4.1.2.13). Catalysed by fructose-bisphosphate aldolase, class II: fda (CDBH8_2054).
(5) Glycerone phosphate <=> D-Glyceraldehyde 3-phosphate. D-Glyceraldehyde 3-phosphate <=> Glycerone phosphate (R01015, EC 5.3.1.1). Catalysed by triosephosphate isomerase (TIM): tpi (CDBH8_1285).
(6) D-Glyceraldehyde 3-phosphate <=> 3-Phospho-D-glyceroyl phosphate. D-Glyceraldehyde 3-phosphate + Orthophosphate + NAD+ <=> 3-Phospho-D-glyceroyl phosphate + NADH + H+ (R01061, EC 1.2.1.12). Catalysed by glyceraldehyde 3-phosphate dehydrogenase (phosphorylating): gapB (CDBH8_0846), gapA (CDBH8_1287).
(7) 3-Phospho-D-glyceroyl phosphate <=> 3-Phospho-D-glycerate. ATP + 3-Phospho-D-glycerate <=> ADP + 3-Phospho-D-glyceroyl phosphate (R01512, EC 2.7.2.3). Catalysed by phosphoglycerate kinase: pgk (CDBH8_1286).
(8) 3-Phospho-D-glycerate <=> 2-Phospho-D-glycerate. 2-Phospho-D-glycerate <=> 3-Phospho-D-glycerate (R01518, EC 5.4.2.11). Catalysed by 2,3-bisphosphoglycerate-dependent phosphoglycerate mutase: gpmA (CDBH8_0328).
(9) 2-Phospho-D-glycerate <=> Phosphoenolpyruvate. 2-Phospho-D-glycerate <=> Phosphoenolpyruvate + H2O (R00658, EC 4.2.1.11). Catalysed by enolase 1/2/3: eno (CDBH8_0869).
(10) Phosphoenolpyruvate <=> Pyruvate. ATP + Pyruvate <=> ADP + Phosphoenolpyruvate (R00200, EC 2.7.1.40). Catalysed by pyruvate kinase: pyk (CDBH8_1540).

## Histidine biosynthesis, PRPP => histidine (module M00026, complete in this genome)
(1) 5-Phospho-alpha-D-ribose 1-diphosphate <=> 1-(5-Phospho-D-ribosyl)-ATP. 1-(5-Phospho-D-ribosyl)-ATP + Diphosphate <=> ATP + 5-Phospho-alpha-D-ribose 1-diphosphate (R01071, EC 2.4.2.17). Catalysed by ATP phosphoribosyltransferase: hisG (CDBH8_1234).
(2) 1-(5-Phospho-D-ribosyl)-ATP <=> Phosphoribosyl-AMP. 1-(5-Phospho-D-ribosyl)-ATP + H2O <=> Phosphoribosyl-AMP + Diphosphate (R04035, EC 3.6.1.31). Catalysed by phosphoribosyl-ATP pyrophosphohydrolase: hisE (CDBH8_1235).
(3) Phosphoribosyl-AMP <=> 5-(5-Phospho-D-ribosylaminoformimino)-1-(5-phosphoribosyl)-imidazole-4-carboxamide. Phosphoribosyl-AMP + H2O <=> 5-(5-Phospho-D-ribosylaminoformimino)-1-(5-phosphoribosyl)-imidazole-4-carboxamide (R04037, EC 3.5.4.19). Catalysed by phosphoribosyl-AMP cyclohydrolase: hisI (CDBH8_1544).
(4) 5-(5-Phospho-D-ribosylaminoformimino)-1-(5-phosphoribosyl)-imidazole-4-carboxamide <=> N-(5'-Phospho-D-1'-ribulosylformimino)-5-amino-1-(5''-phospho-D-ribosyl)-4-imidazolecarboxamide (R04640, EC 5.3.1.16). Catalysed by phosphoribosyl isomerase A: hisA (CDBH8_1547).
(5) N-(5'-Phospho-D-1'-ribulosylformimino)-5-amino-1-(5''-phospho-D-ribosyl)-4-imidazolecarboxamide <=> D-erythro-1-(Imidazol-4-yl)glycerol 3-phosphate. N-(5'-Phospho-D-1'-ribulosylformimino)-5-amino-1-(5''-phospho-D-ribosyl)-4-imidazolecarboxamide + L-Glutamine <=> D-erythro-1-(Imidazol-4-yl)glycerol 3-phosphate + 1-(5'-Phosphoribosyl)-5-amino-4-imidazolecarboxamide + L-Glutamate (R04558, EC 4.3.2.10). Catalysed by imidazole glycerol-phosphate synthase subunit HisF: hisF (CDBH8_1545); imidazole glycerol-phosphate synthase subunit HisH: hisH (CDBH8_1548).
(6) D-erythro-1-(Imidazol-4-yl)glycerol 3-phosphate <=> 3-(Imidazol-4-yl)-2-oxopropyl phosphate. D-erythro-1-(Imidazol-4-yl)glycerol 3-phosphate <=> 3-(Imidazol-4-yl)-2-oxopropyl phosphate + H2O (R03457, EC 4.2.1.19). Catalysed by imidazoleglycerol-phosphate dehydratase: hisB (CDBH8_1551).
(7) 3-(Imidazol-4-yl)-2-oxopropyl phosphate <=> L-Histidinol phosphate. L-Histidinol phosphate + 2-Oxoglutarate <=> 3-(Imidazol-4-yl)-2-oxopropyl phosphate + L-Glutamate (R03243, EC 2.6.1.9). Catalysed by histidinol-phosphate aminotransferase: CDBH8_0180, hisC (CDBH8_1552), CDBH8_1655.
(8) L-Histidinol phosphate <=> L-Histidinol. L-Histidinol phosphate + H2O <=> L-Histidinol + Orthophosphate (R03013, EC 3.1.3.15). Catalysed by histidinol-phosphatase: hisN (CDBH8_0733).
(9) L-Histidinol <=> L-Histidinal. L-Histidinol + NAD+ <=> L-Histidinal + NADH + H+ (R03012, EC 1.1.1.23). Catalysed by histidinol dehydrogenase: hisD (CDBH8_1553).
(10) L-Histidinal <=> L-Histidine. L-Histidinal + H2O + NAD+ <=> L-Histidine + NADH + H+ (R01163, EC 1.1.1.23). Catalysed by histidinol dehydrogenase: hisD.

## Lysine biosynthesis, succinyl-DAP pathway, aspartate => lysine (module M00016, complete in this genome)
(1) L-Aspartate <=> 4-Phospho-L-aspartate. ATP + L-Aspartate <=> ADP + 4-Phospho-L-aspartate (R00480, EC 2.7.2.4). Catalysed by aspartate kinase: lysC (CDBH8_0229).
(2) 4-Phospho-L-aspartate <=> L-Aspartate 4-semialdehyde. L-Aspartate 4-semialdehyde + Orthophosphate + NADP+ <=> 4-Phospho-L-aspartate + NADPH + H+ (R02291, EC 1.2.1.11). Catalysed by aspartate-semialdehyde dehydrogenase: asd (CDBH8_0230).
(3) L-Aspartate 4-semialdehyde <=> (2S,4S)-4-Hydroxy-2,3,4,5-tetrahydrodipicolinate. L-Aspartate 4-semialdehyde + Pyruvate <=> (2S,4S)-4-Hydroxy-2,3,4,5-tetrahydrodipicolinate + H2O (R10147, EC 4.3.3.7). Catalysed by 4-hydroxy-tetrahydrodipicolinate synthase: CDBH8_0465, CDBH8_1458.
(4) (2S,4S)-4-Hydroxy-2,3,4,5-tetrahydrodipicolinate <=> 2,3,4,5-Tetrahydrodipicolinate. 2,3,4,5-Tetrahydrodipicolinate + NAD+ + H2O <=> (2S,4S)-4-Hydroxy-2,3,4,5-tetrahydrodipicolinate + NADH + H+ (R04198, EC 1.17.1.8). Catalysed by 4-hydroxy-tetrahydrodipicolinate reductase: dapB (CDBH8_1460). Alternatively: 2,3,4,5-Tetrahydrodipicolinate + NADP+ + H2O <=> (2S,4S)-4-Hydroxy-2,3,4,5-tetrahydrodipicolinate + NADPH + H+ (R04199, EC 1.17.1.8). Catalysed by 4-hydroxy-tetrahydrodipicolinate reductase: dapB.
(5) 2,3,4,5-Tetrahydrodipicolinate <=> N-Succinyl-2-L-amino-6-oxoheptanedioate. Succinyl-CoA + 2,3,4,5-Tetrahydrodipicolinate + H2O <=> CoA + N-Succinyl-2-L-amino-6-oxoheptanedioate (R04365, EC 2.3.1.117). Catalysed by 2,3,4,5-tetrahydropyridine-2,6-dicarboxylate N-succinyltransferase: dapD (CDBH8_0948), CDBH8_0950.
(6) N-Succinyl-2-L-amino-6-oxoheptanedioate <=> N-Succinyl-LL-2,6-diaminoheptanedioate. N-Succinyl-LL-2,6-diaminoheptanedioate + 2-Oxoglutarate <=> N-Succinyl-2-L-amino-6-oxoheptanedioate + L-Glutamate (R04475, EC 2.6.1.17). Catalysed by acetylornithine/N-succinyldiaminopimelate aminotransferase: argD (CDBH8_1152).
(7) N-Succinyl-LL-2,6-diaminoheptanedioate <=> LL-2,6-Diaminoheptanedioate. N-Succinyl-LL-2,6-diaminoheptanedioate + H2O <=> Succinate + LL-2,6-Diaminoheptanedioate (R02734, EC 3.5.1.18). Catalysed by succinyl-diaminopimelate desuccinylase: dapE (CDBH8_0951).
(8) LL-2,6-Diaminoheptanedioate <=> meso-2,6-Diaminoheptanedioate (R02735, EC 5.1.1.7). Catalysed by diaminopimelate epimerase: dapF (CDBH8_1436).
(9) meso-2,6-Diaminoheptanedioate <=> L-Lysine. meso-2,6-Diaminoheptanedioate <=> L-Lysine + CO2 (R00451, EC 4.1.1.20). Catalysed by diaminopimelate decarboxylase: lysA (CDBH8_1012).

## Cobalamin biosynthesis, cobyrinate a,c-diamide => cobalamin (module M00122, complete in this genome)
(1) Cob(II)yrinate a,c diamide <=> Adenosyl cobyrinate a,c diamide. 2 ATP + 2 Cob(II)yrinate a,c diamide + [Reduced NADPH---hemoprotein reductase] <=> 2 Triphosphate + 2 Adenosyl cobyrinate a,c diamide + [Oxidized NADPH---hemoprotein reductase] (R12184, EC 2.5.1.17). Catalysed by cob(I)alamin adenosyltransferase: CDBH8_1852; cob(I)alamin adenosyltransferase: CDBH8_1483.
(2) Adenosyl cobyrinate a,c diamide <=> Adenosyl cobyrinate hexaamide. Adenosyl cobyrinate a,c diamide + 4 L-Glutamine + 4 ATP + 4 H2O <=> Adenosyl cobyrinate hexaamide + 4 L-Glutamate + 4 Orthophosphate + 4 ADP (R05225, EC 6.3.5.10). Catalysed by adenosylcobyric acid synthase: cobQ (CDBH8_1492).
(3) Adenosyl cobyrinate hexaamide <=> Adenosyl cobinamide. ATP + Adenosyl cobyrinate hexaamide + (R)-1-Aminopropan-2-ol <=> ADP + Orthophosphate + Adenosyl cobinamide (R07302, EC 6.3.1.10). Catalysed by adenosylcobinamide-phosphate synthase: CDBH8_1659.
(4) Adenosyl cobinamide <=> Adenosyl cobinamide phosphate. Adenosyl cobinamide + ATP <=> Adenosyl cobinamide phosphate + ADP (R05221, EC 2.7.1.156). Catalysed by adenosylcobinamide kinase / adenosylcobinamide-phosphate guanylyltransferase: cobU (CDBH8_1619). Alternatively: Adenosyl cobinamide + GTP <=> Adenosyl cobinamide phosphate + GDP (R06558, EC 2.7.1.156). Catalysed by adenosylcobinamide kinase / adenosylcobinamide-phosphate guanylyltransferase: cobU.
  Alternative to steps 3-4: Adenosyl cobyrinate hexaamide <=> Adenosyl cobinamide phosphate. Adenosyl cobyrinate hexaamide + D-1-Aminopropan-2-ol O-phosphate + ATP <=> Adenosyl cobinamide phosphate + ADP + Orthophosphate (R06529, EC 6.3.1.10). Catalysed by adenosylcobinamide-phosphate synthase: CDBH8_1659.
(5) Adenosyl cobinamide phosphate <=> Adenosine-GDP-cobinamide. Adenosyl cobinamide phosphate + GTP <=> Adenosine-GDP-cobinamide + Diphosphate (R05222, EC 2.7.7.62). Catalysed by adenosylcobinamide kinase / adenosylcobinamide-phosphate guanylyltransferase: cobU.
(6) New starting compound: Dimethylbenzimidazole <=> N1-(5-Phospho-alpha-D-ribosyl)-5,6-dimethylbenzimidazole. Nicotinate D-ribonucleotide + Dimethylbenzimidazole <=> Nicotinate + N1-(5-Phospho-alpha-D-ribosyl)-5,6-dimethylbenzimidazole + H+ (R04148, EC 2.4.2.21). Catalysed by nicotinate-nucleotide--dimethylbenzimidazole phosphoribosyltransferase: cobT (CDBH8_1620).
(7) N1-(5-Phospho-alpha-D-ribosyl)-5,6-dimethylbenzimidazole <=> alpha-Ribazole. N1-(5-Phospho-alpha-D-ribosyl)-5,6-dimethylbenzimidazole + H2O <=> alpha-Ribazole + Orthophosphate (R04594, EC 3.1.3.73). Catalysed by ribonuclease H / adenosylcobalamin/alpha-ribazole phosphatase: rnhA (CDBH8_1652).
(8) Adenosine-GDP-cobinamide + alpha-Ribazole <=> Cobamide coenzyme. Cobamide coenzyme + GMP <=> Adenosine-GDP-cobinamide + alpha-Ribazole (R05223, EC 2.7.8.26). Catalysed by adenosylcobinamide-GDP ribazoletransferase: cobS (CDBH8_1621).

## Gluconeogenesis, oxaloacetate => fructose-6P (module M00003, complete in this genome)
(1) Oxaloacetate <=> Phosphoenolpyruvate. GTP + Oxaloacetate <=> GDP + Phosphoenolpyruvate + CO2 (R00431, EC 4.1.1.32). Catalysed by phosphoenolpyruvate carboxykinase (GTP): pck (CDBH8_2151). Alternatively: ITP + Oxaloacetate <=> IDP + Phosphoenolpyruvate + CO2 (R00726, EC 4.1.1.32). Catalysed by phosphoenolpyruvate carboxykinase (GTP): pck.
(2) Phosphoenolpyruvate <=> 2-Phospho-D-glycerate. Reaction R00658 (eno), as in step 9 of module M00001.
(3) 2-Phospho-D-glycerate <=> 3-Phospho-D-glycerate. Reaction R01518 (gpmA), as in step 8 of module M00001.
(4) 3-Phospho-D-glycerate <=> 3-Phospho-D-glyceroyl phosphate. Reaction R01512 (pgk), as in step 7 of module M00001.
(5) 3-Phospho-D-glyceroyl phosphate <=> D-Glyceraldehyde 3-phosphate. Reaction R01061 (gapB, gapA), as in step 6 of module M00001.
(6) D-Glyceraldehyde 3-phosphate <=> Glycerone phosphate. Reaction R01015 (tpi), as in step 5 of module M00001.
(7) Glycerone phosphate + D-Glyceraldehyde 3-phosphate <=> D-Fructose 1,6-bisphosphate. Reaction R01068 (fda), as in step 4 of module M00001.
(8) D-Fructose 1,6-bisphosphate <=> D-Fructose 6-phosphate. D-Fructose 1,6-bisphosphate + H2O <=> D-Fructose 6-phosphate + Orthophosphate (R00762, EC 3.1.3.11). Catalysed by fructose-1,6-bisphosphatase II: fbp (CDBH8_0889).

## C5 isoprenoid biosynthesis, non-mevalonate pathway (module M00096, complete in this genome)
(1) D-Glyceraldehyde 3-phosphate + Pyruvate <=> 1-Deoxy-D-xylulose 5-phosphate. Pyruvate + D-Glyceraldehyde 3-phosphate <=> 1-Deoxy-D-xylulose 5-phosphate + CO2 (R05636, EC 2.2.1.7). Catalysed by 1-deoxy-D-xylulose-5-phosphate synthase: dxs (CDBH8_1391).
